# Chlorocyclohexane and chlorobenzene degradation - Salmonella enterica subsp. enterica serovar Gallinarum/pullorum RKS5078
KEGG pathway sel00361
Organism: Salmonella enterica subsp. enterica serovar Gallinarum/pullorum RKS5078 (Prokaryotes > Bacteria > Enterobacteria > Salmonella)
The steps and any description are KEGG's general ones. This genome's genes are matched to them by orthology.
Class: Metabolism > Xenobiotics biodegradation and metabolism

## Reactions
- 2,5-Dichloro-carboxymethylenebut-2-en-4-olide => 2,5-Dichloro-4-oxohex-2-enedioate. 2,5-Dichloro-carboxymethylenebut-2-en-4-olide + H2O <=> 2,5-Dichloro-4-oxohex-2-enedioate (R06835, EC 3.1.1.45). Catalysed by carboxymethylenebutenolidase: dlhH (SPUL_3464).
- Chloroacetic acid => Glycolate. Chloroacetic acid + H2O <=> Glycolate + Hydrochloric acid (R05287, EC 3.8.1.3). Catalysed by haloacetate dehalogenase: SPUL_2641.
- cis-2-Chloro-4-carboxymethylenebut-2-en-1,4-olide => 2-Chloromaleylacetate. cis-2-Chloro-4-carboxymethylenebut-2-en-1,4-olide + H2O <=> 2-Chloromaleylacetate (R05511, EC 3.1.1.45). Catalysed by carboxymethylenebutenolidase: dlhH.
- trans-4-Carboxymethylenebut-2-en-4-olide => 2-Maleylacetate. trans-4-Carboxymethylenebut-2-en-4-olide + H2O <=> 2-Maleylacetate (R06838, EC 3.1.1.45). Catalysed by carboxymethylenebutenolidase: dlhH.
- cis-4-Carboxymethylenebut-2-en-4-olide => 2-Maleylacetate. cis-4-Carboxymethylenebut-2-en-4-olide + H2O <=> 2-Maleylacetate (R03893, EC 3.1.1.45). Catalysed by carboxymethylenebutenolidase: dlhH.
- Protoanemonin => cis-Acetylacrylate. Protoanemonin + H2O <=> cis-Acetylacrylate (R05510, EC 3.1.1.45). Catalysed by carboxymethylenebutenolidase: dlhH.
- 2,3,5-Trichlorodienelactone => 2,3,5-Trichloromaleylacetate. 2,3,5-Trichlorodienelactone + H2O <=> 2,3,5-Trichloromaleylacetate (R09136, EC 3.1.1.45). Catalysed by carboxymethylenebutenolidase: dlhH.

## Compounds on the reference map, across all species
CO2; Succinate; Catechol; Phenol; Glycolate; Hydroquinone; 2-Hydroxymuconate semialdehyde; Benzene; 4-Chlorophenol; 2-Maleylacetate; 4-Chlorocatechol; Pentachlorophenol; 2,4-Dichlorophenol; Benzene-1,2,4-triol; 3,5-Dichlorocatechol; Tetrachlorohydroquinone; 2-Chloro-cis,cis-muconate; 3-Chloro-cis,cis-muconate; 2,4-Dichlorophenoxyacetate; 2,4-Dichloro-cis,cis-muconate; cis-1,2-Dihydrobenzene-1,2-diol; cis-4-Carboxymethylenebut-2-en-4-olide; 2-Chloro-2,5-dihydro-5-oxofuran-2-acetate; cis-2-Chloro-4-carboxymethylenebut-2-en-1,4-olide; trans-2-Chloro-4-carboxymethylenebut-2-en-1,4-olide; 3-Chlorocatechol; 6-Chlorobenzene-1,2,4-triol; 2-Chloromaleylacetate; 1,2,4-Trichlorobenzene; gamma-Pentachlorocyclohexene; 1,3,4,6-Tetrachloro-1,4-cyclohexadiene; 2,4,5-Trichloro-2,5-cyclohexadiene-1-ol; 2,5-Dichloro-2,5-cyclohexadiene-1,4-diol; 2,5-Dichlorohydroquinone; Chlorohydroquinone; 2,5-Dichlorophenol; cis,cis-4-Hydroxymuconic semialdehyde; Chloroacetic acid; beta-1,2,3,4,5,6-Hexachlorocyclohexane; delta-3,4,5,6-Tetrachlorocyclohexene; Chlorobenzene; Lindane; 4-Chlorophenoxyacetate; 5-Chloro-2-hydroxymuconic semialdehyde; Protoanemonin; cis-Acetylacrylate; 1,4-Dichlorobenzene; 3,6-Dichloro-cis-1,2-dihydroxycyclohexa-3,5-diene; 3,6-Dichlorocatechol; 2,5-Dichloro-cis,cis-muconate; 2,6-Dichlorophenol; 2,6-Dichlorohydroquinone; 2,4,6-Trichlorophenol; 2,3,6-Trichlorohydroquinone; 2,4,5-Trichlorophenoxyacetic acid; 2,4,5-Trichlorophenol; 5-Chloro-1,2,4-trihydroxybenzene; 2-Hydroxy-1,4-benzoquinone; 5,6-Dichloro-1,3-cyclohexadiene; 3,4,6-Trichlorocatechol; 3,4,6-Trichloro-cis-1,2-dihydroxycyclohexa-3,5-diene; 2,3,5-Trichloro-cis,cis-muconate; 2,5-Dichloro-carboxymethylenebut-2-en-4-olide; 2,5-Dichloro-4-oxohex-2-enedioate; 2-Chloro-3-oxoadipate; 3-Chloro-cis-1,2-dihydroxycyclohexa-3,5-diene; trans-4-Carboxymethylenebut-2-en-4-olide; 2,4-Dichloroaniline; 4-Chloroaniline; beta-2,3,4,5,6-Pentachlorocyclohexanol; beta-2,3,5,6-Tetrachloro-1,4-cyclohexanediol; 3-Chloro-2-hydroxymuconic semialdehyde; 1,2,3,4-Tetrachlorobenzene; cis-Chlorobenzene dihydrodiol; Tetrachlorocatechol; Tetrachloro-cis,cis-muconate; 2,3,5-Trichlorodienelactone; 2,3,5-Trichloromaleylacetate; 2,4-Dichloro-3-oxoadipate; Chloranil; 2,6-Dichloro-p-benzoquinone; 2,5-Dichloro-p-benzoquinone; 5-Chloro-2-hydroxy-p-benzoquinone

## Related pathways
- Citrate cycle (TCA cycle); Benzoate degradation; Glyoxylate and dicarboxylate metabolism
